output_pathwaytools_LF82 (PaulineGHG/aucomana): gallate degradation III (anaerobic)
Organism: an organism or community that the file does not name
4 reactions and 5 genes.

reaction | equation | compartment | EC | gene rule | PMID
acetate kinase | ATP + acetate ⇌ ADP + acetyl phosphate | cytosol | - | (LF82_0017) or (LF82_2233) | -
Phosphate acetyltransferase | phosphate + acetyl-CoA ⇌ acetyl phosphate + CoA | cytosol | - | LF82_1763 | -
acetate CoA-transferase | butanoyl-CoA + acetate ⇌ butanoate + acetyl-CoA | cytosol | - | (LF82_0185) or (LF82_0188) | -
acetate CoA-transferase | 3-hydroxy-5-oxohexanoyl-CoA + acetate → 3-hydroxy-5-oxohexanoate + acetyl-CoA | cytosol | - | (LF82_0185) or (LF82_0188) | -